# Phenylalanine, tyrosine and tryptophan biosynthesis - Streptococcus parasanguinis FW213
KEGG pathway scf00400
Organism: Streptococcus parasanguinis FW213 (Prokaryotes > Bacteria > Bacilli > Streptococcus)
Derived from the reference map by orthology, which does not show that the pathway is active here.
Class: Metabolism > Amino acid metabolism

Tryptophan biosynthesis, chorismate => tryptophan (module M00023, complete in this genome)
1) Chorismate => Anthranilate. Chorismate + Ammonia <=> Anthranilate + Pyruvate + H2O (R00985, EC 4.1.3.27). Catalysed by anthranilate synthase component I: trpE (Spaf_0105); anthranilate synthase component II: trpG (Spaf_0106). Alternatively: Chorismate + L-Glutamine <=> Anthranilate + Pyruvate + L-Glutamate (R00986, EC 4.1.3.27). Catalysed by anthranilate synthase component I: trpE; anthranilate synthase component II: trpG.
2) Anthranilate <=> N-(5-Phospho-D-ribosyl)anthranilate. N-(5-Phospho-D-ribosyl)anthranilate + Diphosphate <=> Anthranilate + 5-Phospho-alpha-D-ribose 1-diphosphate (R01073, EC 2.4.2.18). Catalysed by anthranilate phosphoribosyltransferase: trpD (Spaf_0107).
3) N-(5-Phospho-D-ribosyl)anthranilate <=> 1-(2-Carboxyphenylamino)-1-deoxy-D-ribulose 5-phosphate (R03509, EC 5.3.1.24). Catalysed by phosphoribosylanthranilate isomerase: trpF (Spaf_0109).
4) 1-(2-Carboxyphenylamino)-1-deoxy-D-ribulose 5-phosphate <=> Indoleglycerol phosphate. 1-(2-Carboxyphenylamino)-1-deoxy-D-ribulose 5-phosphate <=> Indoleglycerol phosphate + CO2 + H2O (R03508, EC 4.1.1.48). Catalysed by indole-3-glycerol phosphate synthase: trpC (Spaf_0108).
5) Indoleglycerol phosphate <=> L-Tryptophan. L-Serine + Indoleglycerol phosphate <=> L-Tryptophan + D-Glyceraldehyde 3-phosphate + H2O (R02722, EC 4.2.1.20). Catalysed by tryptophan synthase alpha chain: trpA (Spaf_0112); tryptophan synthase beta chain: trpB2 (Spaf_0576), trpB (Spaf_0110).

Shikimate pathway, phosphoenolpyruvate + erythrose-4P => chorismate (module M00022, partly present)
1) Phosphoenolpyruvate + D-Erythrose 4-phosphate => 2-Dehydro-3-deoxy-D-arabino-heptonate 7-phosphate. Phosphoenolpyruvate + D-Erythrose 4-phosphate + H2O <=> 2-Dehydro-3-deoxy-D-arabino-heptonate 7-phosphate + Orthophosphate (R01826, EC 2.5.1.54). Catalysed by 3-deoxy-7-phosphoheptulonate synthase: aroF (Spaf_1668).
2) 2-Dehydro-3-deoxy-D-arabino-heptonate 7-phosphate => 3-Dehydroquinate. 2-Dehydro-3-deoxy-D-arabino-heptonate 7-phosphate <=> 3-Dehydroquinate + Orthophosphate (R03083, EC 4.2.3.4). Catalysed by 3-dehydroquinate synthase: Spaf_0861.
3) 3-Dehydroquinate <=> 3-Dehydroshikimate. 3-Dehydroquinate <=> 3-Dehydroshikimate + H2O (R03084, EC 4.2.1.10). Catalysed by 3-dehydroquinate dehydratase I: aroD (Spaf_0859), aroD2 (Spaf_0868).
4) 3-Dehydroshikimate <=> Shikimate. Reaction R02413. No gene is listed for this step.
5) Shikimate => Shikimate 3-phosphate. ATP + Shikimate <=> ADP + Shikimate 3-phosphate (R02412, EC 2.7.1.71). Catalysed by shikimate kinase: aroK (Spaf_0871).
6) Shikimate 3-phosphate <=> 5-O-(1-Carboxyvinyl)-3-phosphoshikimate. Phosphoenolpyruvate + Shikimate 3-phosphate <=> Orthophosphate + 5-O-(1-Carboxyvinyl)-3-phosphoshikimate (R03460, EC 2.5.1.19). Catalysed by 3-phosphoshikimate 1-carboxyvinyltransferase: aroA1 (Spaf_0870).
7) 5-O-(1-Carboxyvinyl)-3-phosphoshikimate => Chorismate. 5-O-(1-Carboxyvinyl)-3-phosphoshikimate <=> Chorismate + Orthophosphate (R01714, EC 4.2.3.5). Catalysed by chorismate synthase: aroC (Spaf_0862).

Phenylalanine biosynthesis, chorismate => phenylpyruvate => phenylalanine (module M00024, partly present)
1) Chorismate <=> Prephenate (R01715, EC 5.4.99.5). Catalysed by chorismate mutase: aroA2 (Spaf_0927).
2) Prephenate => Phenylpyruvate. Prephenate <=> Phenylpyruvate + H2O + CO2 (R01373, EC 4.2.1.51). Catalysed by prephenate dehydratase: pheA (Spaf_0872).
3) Phenylpyruvate <=> L-Phenylalanine. Reaction R00694. No gene is listed for this step.

Further reactions
Prephenate <=> 3-(4-Hydroxyphenyl)pyruvate. Prephenate + NAD+ <=> 3-(4-Hydroxyphenyl)pyruvate + CO2 + NADH + H+ (R01728, EC 1.3.1.12). Catalysed by prephenate dehydrogenase: Spaf_0863.
L-Arogenate => L-Phenylalanine. L-Arogenate <=> L-Phenylalanine + H2O + CO2 (R00691, EC 4.2.1.51). Catalysed by prephenate dehydratase: pheA.
Indoleglycerol phosphate <=> Indole. Indoleglycerol phosphate <=> Indole + D-Glyceraldehyde 3-phosphate (R02340, EC 4.2.1.20). Catalysed by tryptophan synthase alpha chain: trpA; tryptophan synthase beta chain: trpB2, trpB.
Indole => L-Tryptophan. L-Serine + Indole <=> L-Tryptophan + H2O (R00674, EC 4.2.1.20). Catalysed by tryptophan synthase alpha chain: trpA; tryptophan synthase beta chain: trpB2, trpB.

Modules complete in this genome
Tryptophan biosynthesis, chorismate => tryptophan (M00023)
